Biosynthesis of nucleotide sugars - Shinella sumterensis
KEGG pathway ssum01250
Organism: Shinella sumterensis (Prokaryotes > Bacteria > Alphaproteobacteria > Shinella)
The steps and any description are KEGG's general ones. This genome's genes are matched to them by orthology.
Class: Pathway map

[UDP-MurNAc biosynthesis, Fru-6P => UDP-MurNAc (module M00995, complete in this genome)]
1) D-Fructose 6-phosphate => D-Glucosamine 6-phosphate. L-Glutamine + D-Fructose 6-phosphate <=> L-Glutamate + D-Glucosamine 6-phosphate (R00768, EC 2.6.1.16). Catalysed by glutamine---fructose-6-phosphate transaminase (isomerizing): glmS (Q9314_01785), Q9314_17550.
2) D-Glucosamine 6-phosphate => alpha-D-Glucosamine 1-phosphate. alpha-D-Glucosamine 1-phosphate <=> D-Glucosamine 6-phosphate (R02060, EC 5.4.2.10). Catalysed by phosphoglucosamine mutase: glmM (Q9314_15080).
3) alpha-D-Glucosamine 1-phosphate => N-Acetyl-alpha-D-glucosamine 1-phosphate. Acetyl-CoA + alpha-D-Glucosamine 1-phosphate <=> CoA + N-Acetyl-alpha-D-glucosamine 1-phosphate (R05332, EC 2.3.1.157). Catalysed by bifunctional UDP-N-acetylglucosamine pyrophosphorylase / glucosamine-1-phosphate N-acetyltransferase: glmU (Q9314_01790).
4) N-Acetyl-alpha-D-glucosamine 1-phosphate => UDP-N-acetyl-alpha-D-glucosamine. UTP + N-Acetyl-alpha-D-glucosamine 1-phosphate <=> Diphosphate + UDP-N-acetyl-alpha-D-glucosamine (R00416, EC 2.7.7.23). Catalysed by bifunctional UDP-N-acetylglucosamine pyrophosphorylase / glucosamine-1-phosphate N-acetyltransferase: glmU.
5) UDP-N-acetyl-alpha-D-glucosamine => UDP-N-acetyl-3-(1-carboxyvinyl)-D-glucosamine. Phosphoenolpyruvate + UDP-N-acetyl-alpha-D-glucosamine <=> UDP-N-acetyl-3-(1-carboxyvinyl)-D-glucosamine + Orthophosphate (R00660, EC 2.5.1.7). Catalysed by UDP-N-acetylglucosamine 1-carboxyvinyltransferase: murA (Q9314_08295).
6) UDP-N-acetyl-3-(1-carboxyvinyl)-D-glucosamine => UDP-N-acetylmuramate. UDP-N-acetylmuramate + NAD+ <=> UDP-N-acetyl-3-(1-carboxyvinyl)-D-glucosamine + NADH + H+ (R03191, EC 1.3.1.98). Catalysed by UDP-N-acetylmuramate dehydrogenase: murB (Q9314_17400). Alternatively: UDP-N-acetylmuramate + NADP+ <=> UDP-N-acetyl-3-(1-carboxyvinyl)-D-glucosamine + NADPH + H+ (R03192, EC 1.3.1.98). Catalysed by UDP-N-acetylmuramate dehydrogenase: murB.

[UDP-Glc biosynthesis, Glc => UDP-Glc (module M00549, complete in this genome)]
1) alpha-D-Glucose => alpha-D-Glucose 6-phosphate. ATP + alpha-D-Glucose <=> ADP + alpha-D-Glucose 6-phosphate (R01786, EC 2.7.1.2). Catalysed by glucokinase: Q9314_10110; glucokinase: Q9314_22705, Q9314_23560. Alternatively: Polyphosphate + alpha-D-Glucose <=> Polyphosphate + alpha-D-Glucose 6-phosphate (R02189, EC 2.7.1.63). Catalysed by polyphosphate glucokinase: Q9314_21580.
2) alpha-D-Glucose 6-phosphate => D-Glucose 1-phosphate. D-Glucose 1-phosphate <=> alpha-D-Glucose 6-phosphate (R00959, EC 5.4.2.2). Catalysed by phosphoglucomutase: Q9314_14575.
3) D-Glucose 1-phosphate => UDP-glucose. UTP + D-Glucose 1-phosphate <=> Diphosphate + UDP-glucose (R00289, EC 2.7.7.9). Catalysed by UTP--glucose-1-phosphate uridylyltransferase: galU (Q9314_14720), Q9314_19870.

[dTDP-L-Rha biosynthesis, Glc-1P => dTDP-L-Rha (module M00793, complete in this genome)]
1) D-Glucose 1-phosphate => dTDP-glucose. dTTP + D-Glucose 1-phosphate <=> Diphosphate + dTDP-glucose (R02328, EC 2.7.7.24). Catalysed by glucose-1-phosphate thymidylyltransferase: rfbA (Q9314_28555).
2) dTDP-glucose => dTDP-4-oxo-6-deoxy-D-glucose. dTDP-glucose <=> dTDP-4-oxo-6-deoxy-D-glucose + H2O (R06513, EC 4.2.1.46). Catalysed by dTDP-glucose 4,6-dehydratase: Q9314_06660, Q9314_15345, rfbB (Q9314_28545).
3) dTDP-4-oxo-6-deoxy-D-glucose <=> dTDP-4-dehydro-beta-L-rhamnose (R06514, EC 5.1.3.13). Catalysed by dTDP-4-dehydrorhamnose 3,5-epimerase: rfbC (Q9314_21390), rfbC (Q9314_28540).
4) dTDP-4-dehydro-beta-L-rhamnose => dTDP-L-rhamnose. dTDP-L-rhamnose + NADP+ <=> dTDP-4-dehydro-beta-L-rhamnose + NADPH + H+ (R02777, EC 1.1.1.133). Catalysed by dTDP-4-dehydrorhamnose reductase: rfbD (Q9314_28550).

[GDP-L-Fuc biosynthesis, GDP-Man => GDP-L-Fuc (module M01016, complete in this genome)]
1) GDP-mannose => GDP-4-dehydro-6-deoxy-D-mannose. GDP-mannose <=> GDP-4-dehydro-6-deoxy-D-mannose + H2O (R00888, EC 4.2.1.47). Catalysed by GDPmannose 4,6-dehydratase: gmd (Q9314_21350).
2) GDP-4-dehydro-6-deoxy-D-mannose => GDP-L-fucose. GDP-L-fucose + NADP+ <=> GDP-4-dehydro-6-deoxy-D-mannose + NADPH + H+ (R05692, EC 1.1.1.271). Catalysed by GDP-L-fucose synthase: Q9314_21355.

[UDP-Galf biosynthesis, UDP-Glc => UDP-Galf (module M01004, complete in this genome)]
1) UDP-glucose <=> UDP-alpha-D-galactose (R00291, EC 5.1.3.2). Catalysed by UDP-glucose 4-epimerase: galE (Q9314_08330).
2) UDP-alpha-D-galactose <=> UDP-alpha-D-galactofuranose (R00505, EC 5.4.99.9). Catalysed by UDP-galactopyranose mutase: glf (Q9314_07710).

[CMP-KDO biosynthesis, ribulose-5P => CMP-KDO (module M00063, partly present)]
1) D-Ribulose 5-phosphate => D-Arabinose 5-phosphate. D-Arabinose 5-phosphate <=> D-Ribulose 5-phosphate (R01530, EC 5.3.1.13). Catalysed by arabinose-5-phosphate isomerase: Q9314_14730.
2) D-Arabinose 5-phosphate => 3-Deoxy-D-manno-octulosonate 8-phosphate. 3-Deoxy-D-manno-octulosonate 8-phosphate + Orthophosphate <=> Phosphoenolpyruvate + D-Arabinose 5-phosphate + H2O (R03254, EC 2.5.1.55). Catalysed by 2-dehydro-3-deoxyphosphooctonate aldolase (KDO 8-P synthase): kdsA (Q9314_00515).
3) 3-Deoxy-D-manno-octulosonate 8-phosphate => 3-Deoxy-D-manno-octulosonate. Reaction R03350. No gene is listed for this step.
4) 3-Deoxy-D-manno-octulosonate => CMP-3-deoxy-D-manno-octulosonate. CTP + 3-Deoxy-D-manno-octulosonate <=> Diphosphate + CMP-3-deoxy-D-manno-octulosonate (R03351, EC 2.7.7.38). Catalysed by 3-deoxy-manno-octulosonate cytidylyltransferase (CMP-KDO synthetase): Q9314_08115.

[GDP-D-Rha4N biosynthesis, Fru-6P => GDP-D-Rha4N (module M01006, partly present)]
1) D-Fructose 6-phosphate <=> D-Mannose 6-phosphate. Reaction R00772. No gene is listed for this step.
2) D-Mannose 6-phosphate <=> D-Mannose 1-phosphate (R01818, EC 5.4.2.8). Catalysed by phosphomannomutase: Q9314_09835.
3) D-Mannose 1-phosphate => GDP-mannose. GTP + D-Mannose 1-phosphate <=> Diphosphate + GDP-mannose (R00885, EC 2.7.7.13). Catalysed by mannose-1-phosphate guanylyltransferase: Q9314_12860.
4) GDP-mannose => GDP-4-dehydro-6-deoxy-D-mannose. Reaction R00888 (gmd), as in step 1 of module M01016.
5) GDP-4-dehydro-6-deoxy-D-mannose => GDP-4-amino-4,6-dideoxy-alpha-D-mannose. Reaction R10460. No gene is listed for this step.

[UDP-MurNAc biosynthesis, anhMurNAc => UDP-MurNAc (module M00996, partly present)]
1) 1,6-Anhydro-N-acetyl-beta-muramate => N-Acetylmuramic acid 6-phosphate. ATP + 1,6-Anhydro-N-acetyl-beta-muramate + H2O <=> ADP + N-Acetylmuramic acid 6-phosphate (R12755, EC 2.7.1.170). Catalysed by anhydro-N-acetylmuramic acid kinase: Q9314_00205.
2) N-Acetylmuramic acid 6-phosphate => N-Acetylmuramate. Reaction R11785. No gene is listed for this step.
3) N-Acetylmuramate => N-Acetylmuramic acid alpha-1-phosphate. N-Acetylmuramate + ATP <=> N-Acetylmuramic acid alpha-1-phosphate + ADP (R11024, EC 2.7.1.221). Catalysed by N-acetylmuramate 1-kinase: tsaE (Q9314_10420).
4) N-Acetylmuramic acid alpha-1-phosphate => UDP-N-acetylmuramate. N-Acetylmuramic acid alpha-1-phosphate + UTP <=> UDP-N-acetylmuramate + Diphosphate (R11025, EC 2.7.7.99). Catalysed by N-acetyl-alpha-D-muramate 1-phosphate uridylyltransferase: Q9314_10425.

[UDP-QuiNAc biosynthesis, UDP-GlcNAc => UDP-QuiNAc (module M01009, partly present)]
1) UDP-N-acetyl-alpha-D-glucosamine => UDP-2-acetamido-4-dehydro-2,6-dideoxyglucose. Reaction R10266. No gene is listed for this step.
2) UDP-2-acetamido-4-dehydro-2,6-dideoxyglucose => UDP-2-acetamido-2,6-dideoxy-alpha-D-glucose. UDP-2-acetamido-4-dehydro-2,6-dideoxyglucose + NADPH + H+ <=> UDP-2-acetamido-2,6-dideoxy-alpha-D-glucose + NADP+ (R12556, EC 1.1.1.426). Catalysed by UDP-N-acetyl-alpha-D-quinovosamine dehydrogenase: Q9314_06240, Q9314_28535. Alternatively: UDP-2-acetamido-4-dehydro-2,6-dideoxyglucose + NADH + H+ <=> UDP-2-acetamido-2,6-dideoxy-alpha-D-glucose + NAD+ (R12760, EC 1.1.1.426). Catalysed by UDP-N-acetyl-alpha-D-quinovosamine dehydrogenase: Q9314_06240, Q9314_28535.

[Further reactions]
  D-Glucose 1-phosphate => CDP-glucose. CTP + D-Glucose 1-phosphate <=> Diphosphate + CDP-glucose (R00956, EC 2.7.7.33). Catalysed by glucose-1-phosphate cytidylyltransferase: Q9314_21400.
  UDP-glucose => UDP-glucuronate. UDP-glucose + H2O + 2 NAD+ <=> UDP-glucuronate + 2 NADH + 2 H+ (R00286, EC 1.1.1.22). Catalysed by UDPglucose 6-dehydrogenase: Q9314_09900.
  D-Glucose 1-phosphate => ADP-glucose. ATP + D-Glucose 1-phosphate <=> Diphosphate + ADP-glucose (R00948, EC 2.7.7.27). Catalysed by glucose-1-phosphate adenylyltransferase: glgC (Q9314_14585).
  alpha-D-Glucose 6-phosphate <=> D-Fructose 6-phosphate (R13199, EC 5.3.1.9). Catalysed by glucose-6-phosphate isomerase: pgi (Q9314_08700).
  UDP-L-arabinose <=> UDP-L-arabinofuranose (R09009, EC 5.4.99.9). Catalysed by UDP-galactopyranose mutase: glf.
  N-Acetyl-D-glucosamine => N-Acetyl-alpha-D-glucosamine 1-phosphate. N-Acetyl-D-glucosamine + ATP <=> N-Acetyl-alpha-D-glucosamine 1-phosphate + ADP (R08968, EC 2.7.1.162, 2.7.1.-). Catalysed by N-acetylmuramate 1-kinase: tsaE.
  D-Fructose => D-Fructose 6-phosphate. ATP + D-Fructose <=> ADP + D-Fructose 6-phosphate (R00760, EC 2.7.1.4). Catalysed by fructokinase: Q9314_08710, Q9314_25095.

[Modules complete in this genome]
  UDP-Glc biosynthesis, Glc => UDP-Glc (M00549)
  dTDP-L-Rha biosynthesis, Glc-1P => dTDP-L-Rha (M00793)
  UDP-GlcNAc biosynthesis, prokaryotes, Fru-6P => UDP-GlcNAc (M00909)
  UDP-MurNAc biosynthesis, Fru-6P => UDP-MurNAc (M00995)
  GDP-L-Fuc biosynthesis, GDP-Man => GDP-L-Fuc (M01016)
  UDP-Galf biosynthesis, UDP-Glc => UDP-Galf (M01004)
